adenine and adenosine salvage V in an organism or community that the file does not name
Subsystem of GCA_000011065.1 (dienerlab/2026_strain_course), a genome-scale metabolic model of an organism or community that the file does not name. It holds 13 reactions and 2 genes.

1. Adenosine aminohydrolase (rxn01137_c0), EC 3.5.4.4
   H+ + H2O + Adenosine => NH3 + Inosine  (cytosol)
   Genes: AE015928_1_4502

2. inosine:phosphate alpha-D-ribosyltransferase (rxn01358_c0), EC 2.4.2.1
   Phosphate + Inosine <=> Ribose 1-phosphate + HYXN  (cytosol)
   Genes: AE015928_1_1929 or AE015928_1_4502

3. Deoxyinosine:orthophosphate ribosyltransferase (rxn01985_c0), EC 2.4.2.1
   Phosphate + Deoxyinosine <=> HYXN + deoxyribose-1-phosphate  (cytosol)
   Genes: AE015928_1_1929 or AE015928_1_4502

4. Deoxyguanosine:orthophosphate ribosyltransferase (rxn01446_c0), EC 2.4.2.1
   Phosphate + Deoxyguanosine <=> Guanine + deoxyribose-1-phosphate  (cytosol)
   Genes: AE015928_1_1929 or AE015928_1_4502

5. guanosine:phosphate alpha-D-ribosyltransferase (rxn01548_c0), EC 2.4.2.1
   Phosphate + Guanosine <=> Ribose 1-phosphate + Guanine  (cytosol)
   Genes: AE015928_1_1929 or AE015928_1_4502

6. Adenosine:phosphate alpha-D-ribosyltransferase (rxn01138_c0), EC 2.4.2.1
   Phosphate + Adenosine <=> Adenine + Ribose 1-phosphate  (cytosol)
   Genes: AE015928_1_1929 or AE015928_1_4502

7. Deoxyadenosine:orthophosphate ribosyltransferase (rxn01859_c0), EC 2.4.2.1
   Phosphate + Deoxyadenosine <=> Adenine + deoxyribose-1-phosphate  (cytosol)
   Genes: AE015928_1_1929 or AE015928_1_4502

8. deoxyuridine:orthophosphate 2-deoxy-D-ribosyltransferase (rxn01799_c0), EC 2.4.2.1
   Phosphate + Deoxyuridine <=> Uracil + deoxyribose-1-phosphate  (cytosol)
   Genes: AE015928_1_1929 or AE015928_1_4502

9. purine-nucleoside:phosphate ribosyltransferase (rxn01684_c0), EC 2.4.2.1
   Phosphate + Nebularine <=> Ribose 1-phosphate + Purine  (cytosol)
   Genes: AE015928_1_1929 or AE015928_1_4502

10. N-Ribosylnicotinamide:orthophosphate ribosyltransferase (rxn01646_c0), EC 2.4.2.1
   Phosphate + N-Ribosylnicotinamide => H+ + Ribose 1-phosphate + Nicotinamide  (cytosol)
   Genes: AE015928_1_1929 or AE015928_1_4502

11. Nicotinate D-ribonucleoside:orthophosphate ribosyltransferase (rxn01647_c0), EC 2.4.2.1
   Phosphate + Nicotinate D-ribonucleoside => H+ + Ribose 1-phosphate + Niacin  (cytosol)
   Genes: AE015928_1_1929 or AE015928_1_4502

12. Xanthosine:orthophosphate ribosyltransferase (rxn01649_c0), EC 2.4.2.1
   Phosphate + Xanthosine => Ribose 1-phosphate + XAN  (cytosol)
   Genes: AE015928_1_1929 or AE015928_1_4502

13. Deoxyadenosine aminohydrolase (rxn01858_c0), EC 3.5.4.4
   H+ + H2O + Deoxyadenosine => NH3 + Deoxyinosine  (cytosol)
   Genes: AE015928_1_4502

Genes: AE015928_1_4502, AE015928_1_1929